One subsystem of filtered-Reactions.tbl (DriesClose/Validation-PaRMMoSaHN), a genome-scale metabolic model of an organism or community that the file does not name: 12 reactions and 7 genes.

1. D-Ribose 1,5-phosphomutase, EC 5.4.2.7, 2.7.5.6
   Ribose 1-phosphate <-> ribose-5-phosphate  (cytosol)
   Genes: EGBHEG_16090 or EGBHEG_18405

2. alpha-D-Hexose 1-phosphate 1,6-phosphomutase, EC 5.4.2.2, 2.7.5.1
   alpha-D-Hexose 1-phosphate <-> alpha-D-Hexose 6-phosphate  (cytosol)
   Genes: EGBHEG_18405

3. 1,4-alpha-D-Glucan:orthophosphate alpha-D-glucosyltransferase, EC 2.4.1.1
   Phosphate + Starch -> Glucose-1-phosphate + Amylose  (cytosol)
   Genes: EGBHEG_17875 or EGBHEG_22350 or EGBHEG_23735

4. alpha-D-Glucose 1-phosphate 1,6-phosphomutase, EC 5.4.2.2, 2.7.5.1
   Glucose-1-phosphate <-> D-glucose-6-phosphate  (cytosol)
   Genes: EGBHEG_18405

5. glycogen phosphorylase, EC 2.4.1.1
   Phosphate + branching glycogen <-> Glucose-1-phosphate + glycogen(n-1)branch  (cytosol)
   Genes: EGBHEG_17875 or EGBHEG_22350 or EGBHEG_23735

6. alpha-D-glucose 1,6-phosphomutase, EC 5.4.2.2, 2.7.5.1
   Glucose-1-phosphate <-> beta-D-Glucose 6-phosphate  (cytosol)
   Genes: EGBHEG_18405

7. Amylomaltase (maltotriose), EC 2.4.1.25, 2.4.1.3
   Maltose + Amylotriose <-> D-Glucose + Maltotetraose  (cytosol)
   Genes: EGBHEG_17870 or EGBHEG_23735 or EGBHEG_23905

8. Amylomaltase (maltotetraose), EC 2.4.1.25, 2.4.1.3
   Maltose + Maltotetraose <-> D-Glucose + Maltopentaose  (cytosol)
   Genes: EGBHEG_17870 or EGBHEG_23735 or EGBHEG_23905

9. Amylomaltase (maltopentaose), EC 2.4.1.25, 2.4.1.3
   Maltose + Maltopentaose <-> D-Glucose + Maltohexaose  (cytosol)
   Genes: EGBHEG_17870 or EGBHEG_23735 or EGBHEG_23905

10. Amylomaltase (maltohexaose), EC 2.4.1.25, 2.4.1.3
   Maltose + Maltohexaose <-> D-Glucose + Maltoheptaose  (cytosol)
   Genes: EGBHEG_17870 or EGBHEG_23735 or EGBHEG_23905

11. D-Ribose 1,5-phosphomutase, EC 5.4.2.7, 2.7.5.6
   Ribose 1-phosphate <-> alpha-D-Ribose 5-phosphate  (cytosol)
   Genes: EGBHEG_16090 or EGBHEG_18405

12. R06185, EC 2.4.1.1
   Phosphate + Dextrin -> Glucose-1-phosphate + Amylose  (cytosol)
   Genes: EGBHEG_17875 or EGBHEG_22350 or EGBHEG_23735

Genes: EGBHEG_18405, EGBHEG_16090, EGBHEG_17875, EGBHEG_22350, EGBHEG_23735, EGBHEG_17870, EGBHEG_23905

Subsystem: glycogen degradation II